AGORA2 Klebsiella pneumoniae NTUH K2044: Glutamate metabolism
Organism: Klebsiella pneumoniae NTUH K2044
13 reactions and 16 genes.
Reactions are grouped by the subsystem they have in other AGORA2 strains.

- D-Glutamate <=> 5-Oxo-D-proline + H2O in the cytoplasm. D-Glutamate hydro-lyase (cyclizing), encoded by KP1_RS19470.
- D-Glutamate <=> L-glutamate in the cytoplasm. glutamate racemase (EC 5.1.1.3), encoded by 484021.4.108.peg. MetaNetX MNXR31606.
- 2-Oxoglutarate + L-alanine <=> L-glutamate + Pyruvate in the cytoplasm. L-Alanine Transaminase (EC 2.6.1.2), encoded by 484021.4.3422.peg. Rhea 19456; KEGG R00258; MetaNetX MNXR95698.
- ATP + L-glutamate + H+ <=> ADP + L-Glutamyl 1-phosphate in the cytoplasm. ATP:L-glutamate 1-phosphotransferase, encoded by KP1_RS21670 or WP_002916508.1.
- ATP + L-glutamate + Ammonium => ADP + L-glutamine + H+ + phosphate in the cytoplasm. Glutamine Synthetase (EC 6.3.1.2), encoded by 484021.4.29_18.peg. Rhea 16172; KEGG R00253; MetaNetX MNXR100024.
- L-glutamine + H2O => L-glutamate + Ammonium in the cytoplasm. glutaminase (EC 1.4.1.13, 1.4.7.1, 3.5.1.2, 3.5.1.38, 4.3.3.6, 6.3.4.2, 6.3.5.2, 6.3.5.4, 6.3.5.5), encoded by 484021.4.2336.peg. Rhea 15892; KEGG R00256; MetaNetX MNXR100030.
- L-glutamate + H+ => 4-Aminobutanoate + CO2 in the cytoplasm. Glutamate Decarboxylase (EC 4.1.1.15), encoded by WP_004149805.1. Rhea 17788; KEGG R00261; MetaNetX MNXR95942.
- 4-Aminobutanoate + 2-Oxoglutarate => L-glutamate + Succinic semialdehyde in the cytoplasm. 4-aminobutyrate transaminase (EC 2.6.1.19), encoded by KP1_RS05260 or KP1_RS24045.
- L-glutamate + H2O + NADP+ <=> 2-Oxoglutarate + H+ + NADPH + Ammonium in the cytoplasm. glutamate dehydrogenase (NADP) (EC 1.4.1.4), encoded by 484021.4.1953_8.peg. MetaNetX MNXR82980.
- 2 L-glutamate + NADP+ <=> 2-Oxoglutarate + L-glutamine + H+ + NADPH in the cytoplasm. L-Glutamate:NADP+ oxidoreductase (transaminating) (EC 1.4.1.13), encoded by KP1_RS23020 and KP1_RS23025. MetaNetX MNXR31609.
- 2-Oxoglutarate + L-glutamine + H+ + NADH => 2 L-glutamate + NAD+ in the cytoplasm. glutamate synthase (NADH2) (EC 1.4.1.13), encoded by 484021.4.4330_1.peg or 484021.4.4331_2.peg. MetaNetX MNXR31608.
- 1-Pyrroline-5-carboxylate + 2 H2O + NAD+ => L-glutamate + H+ + NADH in the cytoplasm. 1-pyrroline-5-carboxylate dehydrogenase (EC 1.5.1.12), encoded by KP1_RS09555. MetaNetX MNXR69619.
- L-Glutamate 5-semialdehyde + H2O + NAD+ => L-glutamate + 2 H+ + NADH in the cytoplasm. 1-pyrroline-5-carboxylate dehydrogenase (EC 1.5.1.12), encoded by KP1_RS09555. MetaNetX MNXR32297.

Genes: KP1_RS05260, KP1_RS24045, 484021.4.3422.peg, KP1_RS21670, WP_002916508.1, 484021.4.29_18.peg, WP_004149805.1, 484021.4.1953_8.peg, KP1_RS19470, 484021.4.2336.peg, KP1_RS23020, KP1_RS23025, 484021.4.108.peg, 484021.4.4330_1.peg, 484021.4.4331_2.peg, KP1_RS09555